Purine catabolism in Enterococcus faecium E0679
Subsystem of AGORA2 Enterococcus faecium E0679, a genome-scale metabolic model of Enterococcus faecium E0679, version 2.01. It holds 7 reactions and 6 genes.

- 5-amino-1-(5-phospho-D-ribosyl)imidazole-4-carboxylate + H+ → 5-amino-1-(5-phospho-D-ribosyl)imidazole + CO2 in the cytosol. 5aizc decarboxylase (EC 4.1.1.21), encoded by (OGI_RS05750 and OGI_RS05745) or OGI_RS05745 or OGI_RS05750.
- 2-deoxyadenosine + phosphate ⇌ 2-Deoxy-D-ribose 1-phosphate + Adenine in the cytosol. Purine-Nucleoside Phosphorylase (Deoxyadenosine) (EC 2.4.2.1), encoded by OGI_RS13020 or OGI_RS13025.
- Deoxyguanosine + phosphate ⇌ 2-Deoxy-D-ribose 1-phosphate + Guanine in the cytosol. Purine-Nucleoside Phosphorylase (Deoxyguanosine) (EC 2.4.2.1, 2.4.2.4), encoded by OGI_RS13020 or OGI_RS13025.
- Deoxyinosine + phosphate ⇌ 2-Deoxy-D-ribose 1-phosphate + Hypoxanthine in the cytosol. Purine-Nucleoside Phosphorylase (Deoxyinosine) (EC 2.4.2.1, 2.4.2.4), encoded by OGI_RS13020 or OGI_RS13025.
- Inosine + phosphate ⇌ Hypoxanthine + alpha-D-Ribose 1-phosphate in the cytosol. Purine-Nucleoside Phosphorylase (Inosine) (EC 2.4.2.1, 2.4.2.15), encoded by OGI_RS13025 or OGI_RS13020.
- Guanosine + phosphate ⇌ Guanine + alpha-D-Ribose 1-phosphate in the cytosol. Purine-Nucleoside Phosphorylase (Guanosine) (EC 2.4.2.1, 2.4.2.15), encoded by OGI_RS13025 or OGI_RS13020.
- 5-Phospho-alpha-D-ribose 1-diphosphate + Xanthine → Diphosphate + Xanthosine 5-phosphate in the cytosol. xanthine phosphoribosyltransferase (EC 2.4.2.22, 2.4.2.8), encoded by OGI_RS14020 or OGI_RS05760.